One subsystem of The Consensus Genome-Scale Metabolic Model of Yeast (laksherthanlife/model-frederick), a genome-scale metabolic model of Saccharomyces cerevisiae S288C: 57 reactions and 23 genes.

- ATP [cytoplasm] + glutathione [cytoplasm] + H2O [cytoplasm] → ADP [cytoplasm] + glutathione [vacuole] + H+ [cytoplasm] + phosphate [cytoplasm]. reduced glutathione via ABC system, encoded by YCF1. PMID 9729482.
- glutathione [cytoplasm] ⇌ glutathione [vacuole]. glutathione transport, encoded by YCF1 or BPT1. PMID 10790694.
- ATP [cytoplasm] + H2O [cytoplasm] + taurocholate [cytoplasm] → ADP [cytoplasm] + H+ [cytoplasm] + phosphate [cytoplasm] + taurocholate [vacuole]. taurcholate via ABC system, encoded by YBT1. PMID 9182565.
- glycogen [cytoplasm] → glycogen [vacuole]. glycogen vacuolar 'transport' via autophagy, no gene assigned. PMID 11486014.
- H+ [vacuole] + L-aspartate [vacuole] → H+ [cytoplasm] + L-aspartate [cytoplasm]. L-aspartate transport, encoded by AVT6. PMID 11274162.
- H+ [vacuole] + L-cystine [vacuole] → H+ [cytoplasm] + L-cystine [cytoplasm]. L-cystine transport, encoded by ERS1. PMID 11689434.
- H+ [vacuole] + L-glutamate [vacuole] → H+ [cytoplasm] + L-glutamate [cytoplasm]. L-glutamate transport, encoded by AVT6. PMID 11274162.
- H+ [vacuole] + putrescine [cytoplasm] ⇌ H+ [cytoplasm] + putrescine [vacuole]. putrescine transport, encoded by TPO1 or TPO4. PMID 11171066.
- H+ [vacuole] + spermidine [cytoplasm] ⇌ H+ [cytoplasm] + spermidine [vacuole]. spermidine transport, encoded by TPO1 or TPO4. PMID 11171066.
- H+ [vacuole] + spermine [cytoplasm] ⇌ H+ [cytoplasm] + spermine [vacuole]. spermine transport, encoded by TPO2 or TPO1 or TPO4 or TPO3. PMID 11171066.
- D-glucose [cytoplasm] ⇌ D-glucose [vacuole]. glucose transport, vacuolar, encoded by VVS1 [YBR241C].
- H+ [cytoplasm] ⇌ H+ [vacuole]. H+ diffusion, no gene assigned.
- phosphate [cytoplasm] ⇌ phosphate [vacuole]. phosphate transport, encoded by PHO91.
- trehalose [cytoplasm] ⇌ trehalose [vacuole]. trehalose vacuolar transport, no gene assigned.
- H2O [cytoplasm] ⇌ H2O [vacuole]. water diffusion, no gene assigned.
- sodium [vacuole] + potassium [vacuole] + chloride [vacuole] ⇌ potassium [cytoplasm] + sodium [cytoplasm] + chloride [cytoplasm]. Vacuolar cation-chloride cotransporter 1 (Vacuolar homolog of CCC family protein 1) (EC 3.6.3.7), encoded by VHC1. added after new annotation (PR #142)
- D-fructose [cytoplasm] ⇌ D-fructose [vacuole]. Probable metabolite transport protein YBR241C, encoded by VVS1 [YBR241C]. added after new annotation (PR #142)
- D-galactose [cytoplasm] ⇌ D-galactose [vacuole]. Probable metabolite transport protein YBR241C, encoded by VVS1 [YBR241C]. added after new annotation (PR #142)
- H2O [vacuole] + Ca(2+) [cytoplasm] + ATP [vacuole] → H+ [vacuole] + phosphate [vacuole] + Ca(2+) [vacuole] + ADP [vacuole]. Calcium-transporting ATPase 2 (EC 3.6.3.8) (Vacuolar Ca(2+)-ATPase), encoded by PMC1. added after new annotation (PR #142)
- H+ [cytoplasm] + Ala-Glu [cytoplasm] ⇌ H+ [vacuole] + Ala-Glu [vacuole]. L-alanyl-L-glutamate transport in via proton symport, no gene assigned. added after the Biolog update (PR #149); rhea:35131;Ala-Glu_N Source
- H+ [cytoplasm] + Ala-Thr [cytoplasm] ⇌ H+ [vacuole] + Ala-Thr [vacuole]. Ala-Thr transport via proton symport, no gene assigned. added after the Biolog update (PR #149); Ala-Thr_N Source
- H+ [cytoplasm] + Gly-Met [cytoplasm] ⇌ H+ [vacuole] + Gly-Met [vacuole]. Gly-Met transport via proton symport, no gene assigned. added after the Biolog update (PR #149); seed:rxn12552;Gly-Met_N Source
- H+ [cytoplasm] + Gly-Gln [cytoplasm] ⇌ H+ [vacuole] + Gly-Gln [vacuole]. Gly-Gln transport via proton symport, no gene assigned. added after the Biolog update (PR #149); seed:rxn12555;Gly-Gln_N Source
- H+ [cytoplasm] + Ala-Gln [cytoplasm] ⇌ H+ [vacuole] + Ala-Gln [vacuole]. Ala-Gln transport via proton symport, no gene assigned. added after the Biolog update (PR #149); seed:rxn12568;Ala-Gln_N Source
- H+ [cytoplasm] + Ala-His [cytoplasm] ⇌ H+ [vacuole] + Ala-His [vacuole]. Ala-His transport via proton symport, no gene assigned. added after the Biolog update (PR #149); seed:rxn12594;Ala-His_N Source
- H+ [cytoplasm] + Ala-Asp [cytoplasm] ⇌ H+ [vacuole] + Ala-Asp [vacuole]. ala-L-asp-L transport via proton symport, no gene assigned. added after the Biolog update (PR #149); seed:rxn12628;Ala-Asp_N Source
- H+ [cytoplasm] + Gly-Glu [cytoplasm] ⇌ H+ [vacuole] + Gly-Glu [vacuole]. Gly-Glu transport via proton symport (cytosol to vacuole), no gene assigned. added after the Biolog update (PR #149); Gly-Glu_N Source
- L-methionine [cytoplasm] ⇌ L-methionine [vacuole]. L-methionine transport, vacuoluar, no gene assigned. added after the Biolog update (PR #149); L-methionine_N Source
- L-threonine [cytoplasm] ⇌ L-threonine [vacuole]. L-threonine transport, vacuoluar, no gene assigned. added after the Biolog update (PR #149); L-threonine_N Source
- H+ [cytoplasm] + Met-Ala [cytoplasm] ⇌ H+ [vacuole] + Met-Ala [vacuole]. Met-Ala transport via proton symport (cytosol to vacuole), no gene assigned. added after the Biolog update (PR #149); Met-Ala_N Source
- H+ [cytoplasm] + Ala-Leu [cytoplasm] ⇌ H+ [vacuole] + Ala-Leu [vacuole]. Ala-Leu transport via proton symport (cytosol to vacuole), no gene assigned. added after the Biolog update (PR #149); Ala-Leu_N Source
- H+ [cytoplasm] + Ala-Gly [cytoplasm] ⇌ H+ [vacuole] + Ala-Gly [vacuole]. L-alanylglycine transport via proton antiport, no gene assigned. added after the Biolog update (PR #149); seed:rxn12625;Ala-Gly_N Source
- H+ [cytoplasm] + Gly-Asn [cytoplasm] ⇌ H+ [vacuole] + Gly-Asn [vacuole]. Gly-Asn transport via proton symport, no gene assigned. added after the Biolog update (PR #149); Gly-Asn_N Source
- H+ [cytoplasm] + L-alanine [cytoplasm] ⇌ H+ [vacuole] + L-alanine [vacuole]. L-alanine transport in via proton symport, no gene assigned. added after the Biolog update (PR #149); rhea:29443;L-alanine_N Source
- H+ [cytoplasm] + L-glycine [cytoplasm] ⇌ H+ [vacuole] + L-glycine [vacuole]. Glycine transport (vacuole), no gene assigned. added after the Biolog update (PR #149); rhea:28899;L-glycine_N Source
- ATP [cytoplasm] + ADP [vacuole] ⇌ ADP [cytoplasm] + ATP [vacuole]. ATP transport (EC 2.7.4.6), no gene assigned. added after Gapfilling (PR #185); rhea:34999; unknown transporter
- D-mannose 6-phosphate [cytoplasm] ⇌ D-mannose 6-phosphate [vacuole]. D-mannose 6-phosphate transport, no gene assigned. added after Gapfilling (PR #185); seed:rxn08880; unknown transporter
- H+ [vacuole] + polyphosphate [vacuole] ⇌ H+ [cytoplasm] + polyphosphate [cytoplasm]. polyphosphate transport, v-c, no gene assigned. Volatile esters and polyphosphate curation (PR #337)
- H+ [vacuole] + L-arginine [cytoplasm] → H+ [cytoplasm] + L-arginine [vacuole]. L-arganine transport, encoded by YPQ1 or VBA2. PMID 15572352.
- L-arginine [vacuole] ⇌ L-arginine [cytoplasm]. Probable vacuolar amino acid transporter YPQ3 (PQ-loop repeat-containing protein 3) (Protein RTC2) (Restriction of telomere capping protein 2), encoded by RTC2 or YPQ2. added after new annotation (PR #142)
- H+ [vacuole] + L-asparagine [cytoplasm] → H+ [cytoplasm] + L-asparagine [vacuole]. L-asparagine transport, encoded by AVT1. PMID 11274162.
- H+ [vacuole] + L-asparagine [vacuole] → H+ [cytoplasm] + L-asparagine [cytoplasm]. L-aspartate transport, encoded by AVT3 or AVT4. PMID 11274162.
- H+ [vacuole] + L-glutamine [cytoplasm] → H+ [cytoplasm] + L-glutamine [vacuole]. L-glutamine transport, encoded by AVT1. PMID 11274162.
- H+ [vacuole] + L-glutamine [vacuole] → H+ [cytoplasm] + L-glutamine [cytoplasm]. L-glutamine transport, encoded by AVT3 or AVT4. PMID 11274162.
- H+ [vacuole] + L-histidine [cytoplasm] → H+ [cytoplasm] + L-histidine [vacuole]. L-histidine transport, vacuolar, encoded by YPQ1 or VBA2 or VBA3 or VBA1. PMID 15572352.
- L-histidine [vacuole] ⇌ L-histidine [cytoplasm]. Probable vacuolar amino acid transporter YPQ3 (PQ-loop repeat-containing protein 3) (Protein RTC2) (Restriction of telomere capping protein 2), encoded by RTC2 or YPQ2. added after new annotation (PR #142)
- L-isoleucine [vacuole] ⇌ L-isoleucine [cytoplasm]. L-isoleucine transport, encoded by ATG22. PMID 17021250.
- H+ [vacuole] + L-isoleucine [cytoplasm] → H+ [cytoplasm] + L-isoleucine [vacuole]. L-isoleucine transport, encoded by AVT1. PMID 11274162.
- H+ [vacuole] + L-isoleucine [vacuole] → H+ [cytoplasm] + L-isoleucine [cytoplasm]. L-isoleucine transport, encoded by AVT3 or AVT4. PMID 11274162.
- L-leucine [vacuole] ⇌ L-leucine [cytoplasm]. L-leucine transport, vacuoluar, encoded by ATG22. PMID 17021250.
- H+ [vacuole] + L-leucine [cytoplasm] → H+ [cytoplasm] + L-leucine [vacuole]. L-leucine transport, vacuoluar, encoded by AVT1. PMID 11274162.
- H+ [vacuole] + L-leucine [vacuole] → H+ [cytoplasm] + L-leucine [cytoplasm]. L-leucine transport, vacuoluar, encoded by AVT3 or AVT4. PMID 11274162.
- H+ [vacuole] + L-lysine [cytoplasm] → H+ [cytoplasm] + L-lysine [vacuole]. L-lysine transport, encoded by YPQ1 or VBA2 or VBA3 or VBA1. PMID 15572352.
- L-lysine [vacuole] ⇌ L-lysine [cytoplasm]. Probable vacuolar amino acid transporter YPQ3 (PQ-loop repeat-containing protein 3) (Protein RTC2) (Restriction of telomere capping protein 2), encoded by RTC2 or YPQ2. added after new annotation (PR #142)
- L-tyrosine [vacuole] ⇌ L-tyrosine [cytoplasm]. L-tyrosine transport, encoded by ATG22. PMID 17021250.
- H+ [vacuole] + L-tyrosine [cytoplasm] → H+ [cytoplasm] + L-tyrosine [vacuole]. L-tyrosine transport, encoded by VBA2 or AVT1. PMID 15572352.
- H+ [vacuole] + L-tyrosine [vacuole] → H+ [cytoplasm] + L-tyrosine [cytoplasm]. L-tyrosine transport, encoded by AVT3 or AVT4. PMID 11274162.

Subsystem: Transport [c, v]